One subsystem of Model Exported from COBRA Toolbox (emilpaulitz/PCM), a genome-scale metabolic model of Arabidopsis thaliana: 8 reactions and 12 genes.

1. ATP:carbamate phosphotransferase, EC 6.3.5.5
   Adenosine 5-triphosphate + Carbamate <=> Adenosine 5-diphosphate + H+, proton + Carbamoyl phosphate  (chloroplast)
   Genes: LOC107778194 or lcl_NW_015833728.1_prot_XP_016505383.1_18728 or lcl_NW_015912380.1_prot_XP_016462461.1_55690
   Rhea 30755, 30756; KEGG R01395; MetaNetX MNXR106966

2. L-glutamate:ferredoxin oxidoreductase (transaminating), EC 1.4.7.1
   alpha-Ketoglutarate, 2-Oxoglutarate + Glutamine + 2 H+, proton + 2 Reduced ferredoxin => 2 Glutamate + 2 Oxidized ferredoxin  (chloroplast)
   Genes: LOC107809098 or LOC107822887 or lcl_NW_015832596.1_prot_XP_016504957.1_18343 or lcl_NW_015947509.1_prot_XP_016489179.1_79731
   KEGG R00021; MetaNetX MNXR100245

3. L-glutamate:NADP+ oxidoreductase (deaminating), EC 1.4.1.13, 1.4.1.3, 1.4.1.4
   H2O, water + Nicotinamide adenine dinucleotide phosphate + Glutamate <=> Nicotinamide adenine dinucleotide phosphate - reduced + Ammonia + alpha-Ketoglutarate, 2-Oxoglutarate + H+, proton  (chloroplast)
   Genes: P28998
   Rhea 11612, 11613; KEGG R00248; MetaNetX MNXR100086
   Note: Imported from aragem model, gpr from Uniprot

4. L-glutamate:NAD+ oxidoreductase (transaminating), EC 1.4.1.14
   Nicotinamide adenine dinucleotide - reduced + alpha-Ketoglutarate, 2-Oxoglutarate + Glutamine + H+, proton => Nicotinamide adenine dinucleotide + 2 Glutamate  (chloroplast)
   Genes: lcl_NW_015832596.1_prot_XP_016504957.1_18343 or lcl_NW_015947509.1_prot_XP_016489179.1_79731
   Rhea 13753, 13754; KEGG R00093; MetaNetX MNXR100289

5. L-glutamate:NAD+ oxidoreductase (deaminating), EC 1.4.1.14, 1.4.1.2, 1.4.1.3
   H2O, water + Nicotinamide adenine dinucleotide + Glutamate <=> Nicotinamide adenine dinucleotide - reduced + Ammonia + alpha-Ketoglutarate, 2-Oxoglutarate + H+, proton  (chloroplast)
   Genes: GLT1 [At5g53460]
   Rhea 15133, 15134; KEGG R00243; MetaNetX MNXR144972
   Note: Imported from aragem model, gpr from Uniprot

6. L-glutamate:NADP+ oxidoreductase (transaminating), EC 1.4.1.13
   Nicotinamide adenine dinucleotide phosphate - reduced + alpha-Ketoglutarate, 2-Oxoglutarate + Glutamine + H+, proton => Nicotinamide adenine dinucleotide phosphate + 2 Glutamate  (chloroplast)
   Genes: lcl_NW_015832596.1_prot_XP_016504957.1_18343 or lcl_NW_015947509.1_prot_XP_016489179.1_79731
   Rhea 15501, 15502; KEGG R00114; MetaNetX MNXR100291

7. carbonate hydro-lyase (carbon-dioxide-forming), EC 4.2.1.1
   H+, proton + Bicarbonate <=> H2O, water + CO2, carbon dioxide  (chloroplast)
   Genes: LOC107768773 or LOC107822687
   Rhea 10748, 10749; KEGG R10092; MetaNetX MNXR100482

8. carbon-dioxide:ammonia ligase (ADP-forming,carbamate-phosphorylating), EC 6.3.4.16
   H2O, water + 2 Adenosine 5-triphosphate + CO2, carbon dioxide + Ammonia => 2 Adenosine 5-diphosphate + Orthophosphate + 3 H+, proton + Carbamoyl phosphate  (chloroplast)
   Genes: CARB [At1g29900]
   KEGG R00149; MetaNetX MNXR96884
   Note: Imported from aragem model, gpr from Uniprot

Genes: LOC107809098, LOC107822887, lcl_NW_015832596.1_prot_XP_016504957.1_18343, lcl_NW_015947509.1_prot_XP_016489179.1_79731, LOC107778194, lcl_NW_015833728.1_prot_XP_016505383.1_18728, lcl_NW_015912380.1_prot_XP_016462461.1_55690, LOC107768773, LOC107822687, CARB, P28998, GLT1

Subsystem: Nitrogen metabolism